One subsystem of bin2_SPAdes_re-assembly_contigs.fa_assembly.RAST.mdl (vicru93/Community-scale-metabolic-modelling-in-AD), a genome-scale metabolic model of an organism or community that the file does not name: 17 reactions and 36 genes.
The model file names no subsystems; reactions are grouped by the subsystem or pathway that their identifiers have in BiGG, VMH, KEGG or MetaCyc, so a group may be only a fragment of its pathway.

- UTP + D-Tagatose 6-phosphate → UDP + H+ + D-Tagatose 1,6-biphosphate in the cytosol. UTP:D-Tagatose 6-phosphate 1-phosphotransferase (EC 2.7.1.11), encoded by bin2_SPAdes_re-assembly_contigs.fa_assembly.RAST.CDS.443_mRNA and bin2_SPAdes_re-assembly_contigs.fa_assembly.RAST.CDS.443. KEGG R03238; MetaNetX MNXR108040.
- ATP + D-Tagatose 6-phosphate ⇌ ADP + H+ + D-Tagatose 1,6-biphosphate in the cytosol. ATP:D-tagatose-6-phosphate 1-phosphotransferase (EC 2.7.1.144, 2.7.1.11, 2.7.1.56), encoded by bin2_SPAdes_re-assembly_contigs.fa_assembly.RAST.CDS.443_mRNA and bin2_SPAdes_re-assembly_contigs.fa_assembly.RAST.CDS.443. Rhea 12421, 12423; KEGG R03236; MetaNetX MNXR102509.
- ITP + D-Tagatose 6-phosphate ⇌ H+ + IDP + D-Tagatose 1,6-biphosphate in the cytosol. ITP:D-Tagatose 6-phosphate 1-phosphotransferase (EC 2.7.1.11), encoded by bin2_SPAdes_re-assembly_contigs.fa_assembly.RAST.CDS.443_mRNA and bin2_SPAdes_re-assembly_contigs.fa_assembly.RAST.CDS.443. KEGG R03239; MetaNetX MNXR108041.
- H2O + Galactinol ⇌ Galactose + L-Inositol in the cytosol. 3-O-alpha-D-Galactosyl-1D-myo-inositol galactohydrolase (EC 3.2.1.22), encoded by bin2_SPAdes_re-assembly_contigs.fa_assembly.RAST.CDS.238_mRNA and bin2_SPAdes_re-assembly_contigs.fa_assembly.RAST.CDS.239 and bin2_SPAdes_re-assembly_contigs.fa_assembly.RAST.CDS.238 and bin2_SPAdes_re-assembly_contigs.fa_assembly.RAST.CDS.1761 and bin2_SPAdes_re-assembly_contigs.fa_assembly.RAST.CDS.239_mRNA and bin2_SPAdes_re-assembly_contigs.fa_assembly.RAST.CDS.1112_mRNA and bin2_SPAdes_re-assembly_contigs.fa_assembly.RAST.CDS.1761_mRNA and bin2_SPAdes_re-assembly_contigs.fa_assembly.RAST.CDS.1112. KEGG R01194, R06093; MetaNetX MNXR99984.
- H2O + Epimelibiose ⇌ Galactose + D-Mannose in the cytosol. Epimelibiose galactohydrolase (EC 3.2.1.22), encoded by bin2_SPAdes_re-assembly_contigs.fa_assembly.RAST.CDS.238_mRNA and bin2_SPAdes_re-assembly_contigs.fa_assembly.RAST.CDS.239 and bin2_SPAdes_re-assembly_contigs.fa_assembly.RAST.CDS.238 and bin2_SPAdes_re-assembly_contigs.fa_assembly.RAST.CDS.1761 and bin2_SPAdes_re-assembly_contigs.fa_assembly.RAST.CDS.239_mRNA and bin2_SPAdes_re-assembly_contigs.fa_assembly.RAST.CDS.1112_mRNA and bin2_SPAdes_re-assembly_contigs.fa_assembly.RAST.CDS.1761_mRNA and bin2_SPAdes_re-assembly_contigs.fa_assembly.RAST.CDS.1112. KEGG R06142, R01329; MetaNetX MNXR97918.
- H2O + Melibiose ⇌ D-Glucose + Galactose in the cytosol. melibiose galactohydrolase (EC 3.2.1.22), encoded by bin2_SPAdes_re-assembly_contigs.fa_assembly.RAST.CDS.238_mRNA and bin2_SPAdes_re-assembly_contigs.fa_assembly.RAST.CDS.239 and bin2_SPAdes_re-assembly_contigs.fa_assembly.RAST.CDS.238 and bin2_SPAdes_re-assembly_contigs.fa_assembly.RAST.CDS.1761 and bin2_SPAdes_re-assembly_contigs.fa_assembly.RAST.CDS.239_mRNA and bin2_SPAdes_re-assembly_contigs.fa_assembly.RAST.CDS.1112_mRNA and bin2_SPAdes_re-assembly_contigs.fa_assembly.RAST.CDS.1761_mRNA and bin2_SPAdes_re-assembly_contigs.fa_assembly.RAST.CDS.1112. Rhea 28666; KEGG R06091, R01101; MetaNetX MNXR97317, MNXR140007.
- H2O + Galactosylglycerol ⇌ Glycerol + Galactose in the cytosol. Galactosylglycerol galactohydrolase (EC 3.2.1.22), encoded by bin2_SPAdes_re-assembly_contigs.fa_assembly.RAST.CDS.238_mRNA and bin2_SPAdes_re-assembly_contigs.fa_assembly.RAST.CDS.239 and bin2_SPAdes_re-assembly_contigs.fa_assembly.RAST.CDS.238 and bin2_SPAdes_re-assembly_contigs.fa_assembly.RAST.CDS.1761 and bin2_SPAdes_re-assembly_contigs.fa_assembly.RAST.CDS.239_mRNA and bin2_SPAdes_re-assembly_contigs.fa_assembly.RAST.CDS.1112_mRNA and bin2_SPAdes_re-assembly_contigs.fa_assembly.RAST.CDS.1761_mRNA and bin2_SPAdes_re-assembly_contigs.fa_assembly.RAST.CDS.1112. KEGG R01104; MetaNetX MNXR138478, MNXR100115.
- ATP + Galactose → ADP + H+ + D-Galactose 1-phosphate in the cytosol. ATP:D-galactose 1-phosphotransferase (EC 2.7.1.6), encoded by bin2_SPAdes_re-assembly_contigs.fa_assembly.RAST.CDS.2091 and bin2_SPAdes_re-assembly_contigs.fa_assembly.RAST.CDS.2091_mRNA and bin2_SPAdes_re-assembly_contigs.fa_assembly.RAST.CDS.1179_mRNA and bin2_SPAdes_re-assembly_contigs.fa_assembly.RAST.CDS.1179. KEGG R01092; MetaNetX MNXR99985.
- ATP + alpha-D-Galactose ⇌ ADP + H+ + D-Galactose 1-phosphate in the cytosol. ATP:D-galactose 1-phosphotransferase (EC 2.7.1.6), encoded by bin2_SPAdes_re-assembly_contigs.fa_assembly.RAST.CDS.2091 and bin2_SPAdes_re-assembly_contigs.fa_assembly.RAST.CDS.2091_mRNA and bin2_SPAdes_re-assembly_contigs.fa_assembly.RAST.CDS.1179_mRNA and bin2_SPAdes_re-assembly_contigs.fa_assembly.RAST.CDS.1179. Rhea 13556; KEGG R01092.
- H2O + Melibiitol ⇌ Galactose + Sorbitol in the cytosol. Melibiitol galactohydrolase (EC 3.2.1.22), encoded by bin2_SPAdes_re-assembly_contigs.fa_assembly.RAST.CDS.238_mRNA and bin2_SPAdes_re-assembly_contigs.fa_assembly.RAST.CDS.239 and bin2_SPAdes_re-assembly_contigs.fa_assembly.RAST.CDS.238 and bin2_SPAdes_re-assembly_contigs.fa_assembly.RAST.CDS.1761 and bin2_SPAdes_re-assembly_contigs.fa_assembly.RAST.CDS.239_mRNA and bin2_SPAdes_re-assembly_contigs.fa_assembly.RAST.CDS.1112_mRNA and bin2_SPAdes_re-assembly_contigs.fa_assembly.RAST.CDS.1761_mRNA and bin2_SPAdes_re-assembly_contigs.fa_assembly.RAST.CDS.1112. KEGG R02926; MetaNetX MNXR101463.
- Galactose ⇌ alpha-D-Galactose in the cytosol. D-galactose 1-epimerase, encoded by bin2_SPAdes_re-assembly_contigs.fa_assembly.RAST.CDS.2080 and bin2_SPAdes_re-assembly_contigs.fa_assembly.RAST.CDS.1375 and bin2_SPAdes_re-assembly_contigs.fa_assembly.RAST.CDS.2080_mRNA and bin2_SPAdes_re-assembly_contigs.fa_assembly.RAST.CDS.1375_mRNA. KEGG R10619; MetaNetX MNXR113944.
- H2O + LACT ⇌ Galactose + ALPHA-D-GLUCOSE in the cytosol. Lactose galactohydrolase (EC 3.2.1.108, 3.2.1.23), encoded by bin2_SPAdes_re-assembly_contigs.fa_assembly.RAST.CDS.757 and bin2_SPAdes_re-assembly_contigs.fa_assembly.RAST.CDS.1373 and bin2_SPAdes_re-assembly_contigs.fa_assembly.RAST.CDS.256 and bin2_SPAdes_re-assembly_contigs.fa_assembly.RAST.CDS.1373_mRNA and bin2_SPAdes_re-assembly_contigs.fa_assembly.RAST.CDS.1862 and bin2_SPAdes_re-assembly_contigs.fa_assembly.RAST.CDS.256_mRNA and bin2_SPAdes_re-assembly_contigs.fa_assembly.RAST.CDS.258 and bin2_SPAdes_re-assembly_contigs.fa_assembly.RAST.CDS.1178_mRNA and bin2_SPAdes_re-assembly_contigs.fa_assembly.RAST.CDS.1171 and bin2_SPAdes_re-assembly_contigs.fa_assembly.RAST.CDS.1862_mRNA and bin2_SPAdes_re-assembly_contigs.fa_assembly.RAST.CDS.1171_mRNA and bin2_SPAdes_re-assembly_contigs.fa_assembly.RAST.CDS.2128_mRNA and bin2_SPAdes_re-assembly_contigs.fa_assembly.RAST.CDS.1178 and bin2_SPAdes_re-assembly_contigs.fa_assembly.RAST.CDS.258_mRNA and bin2_SPAdes_re-assembly_contigs.fa_assembly.RAST.CDS.757_mRNA and bin2_SPAdes_re-assembly_contigs.fa_assembly.RAST.CDS.2128. KEGG R06098, R01678; MetaNetX MNXR101023.
- CTP + D-Tagatose 6-phosphate → H+ + CDP + D-Tagatose 1,6-biphosphate in the cytosol. CTP:D-Tagatose 6-phosphate 1-phosphotransferase (EC 2.7.1.11), encoded by bin2_SPAdes_re-assembly_contigs.fa_assembly.RAST.CDS.443_mRNA and bin2_SPAdes_re-assembly_contigs.fa_assembly.RAST.CDS.443. KEGG R03237; MetaNetX MNXR108039.
- UDP-glucose ⇌ UDP-galactose in the cytosol. UDPglucose 4-epimerase (EC 5.1.3.2), encoded by bin2_SPAdes_re-assembly_contigs.fa_assembly.RAST.CDS.910_mRNA and bin2_SPAdes_re-assembly_contigs.fa_assembly.RAST.CDS.910. Rhea 22171; KEGG R00291; MetaNetX MNXR138907, MNXR105057.
- H2O + Stachyose → Galactose + Melitose in the cytosol. a-galactosidase (stachyose) (EC 3.2.1.22), encoded by bin2_SPAdes_re-assembly_contigs.fa_assembly.RAST.CDS.238_mRNA and bin2_SPAdes_re-assembly_contigs.fa_assembly.RAST.CDS.239 and bin2_SPAdes_re-assembly_contigs.fa_assembly.RAST.CDS.238 and bin2_SPAdes_re-assembly_contigs.fa_assembly.RAST.CDS.1761 and bin2_SPAdes_re-assembly_contigs.fa_assembly.RAST.CDS.239_mRNA and bin2_SPAdes_re-assembly_contigs.fa_assembly.RAST.CDS.1112_mRNA and bin2_SPAdes_re-assembly_contigs.fa_assembly.RAST.CDS.1761_mRNA and bin2_SPAdes_re-assembly_contigs.fa_assembly.RAST.CDS.1112. KEGG R06152, R03634; MetaNetX MNXR100010.
- H2O + Melitose → Sucrose + Galactose in the cytosol. Raffinose galactohydrolase (EC 3.2.1.22), encoded by bin2_SPAdes_re-assembly_contigs.fa_assembly.RAST.CDS.238_mRNA and bin2_SPAdes_re-assembly_contigs.fa_assembly.RAST.CDS.239 and bin2_SPAdes_re-assembly_contigs.fa_assembly.RAST.CDS.238 and bin2_SPAdes_re-assembly_contigs.fa_assembly.RAST.CDS.1761 and bin2_SPAdes_re-assembly_contigs.fa_assembly.RAST.CDS.239_mRNA and bin2_SPAdes_re-assembly_contigs.fa_assembly.RAST.CDS.1112_mRNA and bin2_SPAdes_re-assembly_contigs.fa_assembly.RAST.CDS.1761_mRNA and bin2_SPAdes_re-assembly_contigs.fa_assembly.RAST.CDS.1112. KEGG R06070, R01103; MetaNetX MNXR103419.
- H2O + Manninotriose → Galactose + Melibiose in the cytosol. rxn03838 (EC 3.2.1.22), encoded by bin2_SPAdes_re-assembly_contigs.fa_assembly.RAST.CDS.238_mRNA and bin2_SPAdes_re-assembly_contigs.fa_assembly.RAST.CDS.239 and bin2_SPAdes_re-assembly_contigs.fa_assembly.RAST.CDS.238 and bin2_SPAdes_re-assembly_contigs.fa_assembly.RAST.CDS.1761 and bin2_SPAdes_re-assembly_contigs.fa_assembly.RAST.CDS.239_mRNA and bin2_SPAdes_re-assembly_contigs.fa_assembly.RAST.CDS.1112_mRNA and bin2_SPAdes_re-assembly_contigs.fa_assembly.RAST.CDS.1761_mRNA and bin2_SPAdes_re-assembly_contigs.fa_assembly.RAST.CDS.1112. KEGG R05549, R06096; MetaNetX MNXR101747.

Subsystem: Galactose metabolism